S55_minglc_871_04-11-2021 (andreas-wagner-uzh/community-assembly-2022): Fructose and mannose metabolism
Organism: an organism or community that the file does not name
9 reactions.
The model file names no subsystems; reactions are grouped by the subsystem or pathway that their identifiers have in BiGG, VMH, KEGG or MetaCyc, so a group may be only a fragment of its pathway.

1. L-Rhamnofuranose:NAD+ 1-oxidoreductase
   NAD + L-Rhamnofuranose <=> NADH + H+ + L-Rhamno-1,4-lactone  (cytosol)

2. D-Glucitol:NAD+ 2-oxidoreductase
   NAD + sbt-D <=> NADH + H+ + fru  (cytosol)

3. D-Mannose ketol-isomerase
   man <=> fru  (cytosol)

4. alpha-D-Glucose aldose-ketose-isomerase
   ALPHA-D-GLUCOSE <=> fru  (cytosol)

5. D-Mannitol:NADP+ 2-oxidoreductase
   NADP + mnl <=> NADPH + H+ + fru  (cytosol)

6. D-mannose-6-phosphate aldose-ketose-isomerase
   man6p <=> 6-O-phosphonato-beta-D-fructofuranose  (cytosol)

7. D-sorbitol-6-phosphate:NAD 2-oxidoreductase
   NAD + sbt6p <=> NADH + H+ + 6-O-phosphonato-beta-D-fructofuranose  (cytosol)

8. 6-phosphofructokinase (pyrophosphate)
   PPi + 6-O-phosphonato-beta-D-fructofuranose <=> Phosphate + 1,6-di-O-phosphonato-beta-D-fructofuranose  (cytosol)

9. D-Fructose 1-phosphate D-glyceraldehyde-3-phosphate-lyase
   D-fructose-1-phosphate <=> Glycerone-phosphate + glyald  (cytosol)